Cardiolipin Biosynthesis CL(18:1(9Z)/22:5(4Z,7Z,10Z,13Z,16Z)/22:6(4Z,7Z,10Z,13Z,16Z,19Z)/16:0) (SMP0293513, PW299139)

Organism: Mus musculus
Category: Metabolite Pathway / Metabolic
Propagated by homology from PW217758

Reactions among these elements:
1. Dihydroxyacetone phosphate + NADH => Glycerol 3-phosphate + NAD; catalyst: Glycerol-3-phosphate dehydrogenase [NAD(+)], cytoplasmic (Gpd1)
2. Oleoyl-CoA + Glycerol 3-phosphate => Coenzyme A + LysoPA(18:1(9Z)/0:0); catalyst: Glycerol-3-phosphate acyltransferase (Gpam), glycerol-3-phosphate acyltransferase
3. LysoPA(18:1(9Z)/0:0) + Osbondoyl-CoA => PA(18:1(9Z)/22:5(4Z,7Z,10Z,13Z,16Z)) + Coenzyme A; catalyst: 1-Acyl-sn-glycerol-3-phosphate acyltransferase epsilon (Agpat5)
4. Cytidine triphosphate + PA(18:1(9Z)/22:5(4Z,7Z,10Z,13Z,16Z)) => Pyrophosphate + CDP-DG(18:1(9Z)/22:5(4Z,7Z,10Z,13Z,16Z)); catalyst: Phosphatidate cytidylyltransferase 2 (Cds2)
5. CDP-DG(18:1(9Z)/22:5(4Z,7Z,10Z,13Z,16Z)) + Glycerol 3-phosphate => PGP(18:1(9Z)/22:5(4Z,7Z,10Z,13Z,16Z)) + Cytidine monophosphate; catalyst: CDP-diacylglycerol--glycerol-3-phosphate 3-phosphatidyltransferase, mitochondrial (Pgs1)

Proteins:
Glycerol-3-phosphate dehydrogenase [NAD(+)], cytoplasmic (Gpd1, P13707); Glycerol-3-phosphate dehydrogenase [NAD(+)], cytoplasmic (Gpd1, Q5DTS5); 1-Acyl-sn-glycerol-3-phosphate acyltransferase epsilon (Agpat5, Q9D1E8); 1-acyl-sn-glycerol-3-phosphate acyltransferase epsilon (Agpat5, Q8CGN6); Phosphatidate cytidylyltransferase 2 (Cds2, Q99L43); Phosphatidate cytidylyltransferase 2 (Cds2, Q6NSU1); CDP-diacylglycerol--glycerol-3-phosphate 3-phosphatidyltransferase, mitochondrial (Pgs1, Q8BHF7); CDP-diacylglycerol--glycerol-3-phosphate 3-phosphatidyltransferase, mitochondrial (Pgs1, Q8R4R7); Phosphatidylglycerophosphatase and protein-tyrosine phosphatase 1 (Ptpmt1, Q66GT5); Phosphatidylglycerophosphatase and protein-tyrosine phosphatase 1 (Ptpmt1, Q9D622); Glycerol-3-phosphate acyltransferase; Cardiolipin synthase

Genes in the diagram:
Gpam, Crls1

Metabolites:
CDP-DG(18:1(9Z)/22:5(4Z,7Z,10Z,13Z,16Z)); CDP-DG(22:6(4Z,7Z,10Z,13Z,16Z,19Z)/16:0); Coenzyme A; Cytidine monophosphate; Cytidine triphosphate; Dihydroxyacetone phosphate; Glycerol 3-phosphate; Hydrogen Ion; LysoPA(18:1(9Z)/0:0); NAD; NADH; Oleoyl-CoA; Osbondoyl-CoA; PA(18:1(9Z)/22:5(4Z,7Z,10Z,13Z,16Z)); PG(16:0/16:0); PGP(18:1(9Z)/22:5(4Z,7Z,10Z,13Z,16Z)); Phosphate; Pyrophosphate; Water

Description:
Cardiolipin (CL) is an important component of the inner mitochondrial membrane where it constitutes about 20% of the total lipid composition. It is essential for the optimal function of numerous enzymes that are involved in mitochondrial energy metabolism (Wikipedia). Cardiolipin biosynthesis occurs mainly in the mitochondria, but there also exists an alternative synthesis route for CDP-diacylglycerol that takes place in the endoplasmic reticulum. This second route may supplement this pathway. All membrane-localized enzymes are coloured dark green in the image. First, dihydroxyacetone phosphate (or glycerone phosphate) from glycolysis is used by the cytosolic enzyme glycerol-3-phosphate dehydrogenase [NAD(+)] to synthesize sn-glycerol 3-phosphate. Second, the mitochondrial outer membrane enzyme glycerol-3-phosphate acyltransferase esterifies an acyl-group to the sn-1 position of sn-glycerol 3-phosphate to form 1-acyl-sn-glycerol 3-phosphate (lysophosphatidic acid or LPA). Third, the enzyme 1-acyl-sn-glycerol-3-phosphate acyltransferase converts LPA into phosphatidic acid (PA or 1,2-diacyl-sn-glycerol 3-phosphate) by esterifying an acyl-group to the sn-2 position of the glycerol backbone. PA is then transferred to the inner mitochondrial membrane to continue cardiolipin synthesis. Fourth, magnesium-dependent phosphatidate cytidylyltransferase catalyzes the conversion of PA into CDP-diacylglycerol. Fifth, CDP-diacylglycerol--glycerol-3-phosphate 3-phosphatidyltransferase synthesizes phosphatidylglycerophosphate (PGP). Sixth, phosphatidylglycerophosphatase and protein-tyrosine phosphatase dephosphorylates PGP to form phosphatidylglycerol (PG). Last, cardiolipin synthase catalyzes the synthesis of cardiolipin by transferring a phosphatidyl group from a second CDP-diacylglycerol to PG. It requires a divalent metal cation cofactor.

References:
PMID 3027100, PMID 3755721, PMID 3015943, PMID 1721057, PMID 16682971, PMID 16141072